Cardiolipin Biosynthesis CL(8:0/11:0/i-14:0/25:0) (SMP0226851)

Organism: Homo sapiens
Category: Metabolite Pathway / Metabolic

Description:
Cardiolipin (CL) is an important component of the inner mitochondrial membrane where it constitutes about 20% of the total lipid composition. It is essential for the optimal function of numerous enzymes that are involved in mitochondrial energy metabolism (Wikipedia). Cardiolipin biosynthesis occurs mainly in the mitochondria, but there also exists an alternative synthesis route for CDP-diacylglycerol that takes place in the endoplasmic reticulum. This second route may supplement this pathway. All membrane-localized enzymes are coloured dark green in the image. First, dihydroxyacetone phosphate (or glycerone phosphate) from glycolysis is used by the cytosolic enzyme glycerol-3-phosphate dehydrogenase [NAD(+)] to synthesize sn-glycerol 3-phosphate. Second, the mitochondrial outer membrane enzyme glycerol-3-phosphate acyltransferase esterifies an acyl-group to the sn-1 position of sn-glycerol 3-phosphate to form 1-acyl-sn-glycerol 3-phosphate (lysophosphatidic acid or LPA). Third, the enzyme 1-acyl-sn-glycerol-3-phosphate acyltransferase converts LPA into phosphatidic acid (PA or 1,2-diacyl-sn-glycerol 3-phosphate) by esterifying an acyl-group to the sn-2 position of the glycerol backbone. PA is then transferred to the inner mitochondrial membrane to continue cardiolipin synthesis. Fourth, magnesium-dependent phosphatidate cytidylyltransferase catalyzes the conversion of PA into CDP-diacylglycerol. Fifth, CDP-diacylglycerol--glycerol-3-phosphate 3-phosphatidyltransferase synthesizes phosphatidylglycerophosphate (PGP). Sixth, phosphatidylglycerophosphatase and protein-tyrosine phosphatase dephosphorylates PGP to form phosphatidylglycerol (PG). Last, cardiolipin synthase catalyzes the synthesis of cardiolipin by transferring a phosphatidyl group from a second CDP-diacylglycerol to PG. It requires a divalent metal cation cofactor.

Reactions among these elements:
1. Dihydroxyacetone phosphate + NADH => Glycerol 3-phosphate + NAD; enzyme: Glycerol-3-phosphate dehydrogenase [NAD(+)], cytoplasmic (GPD1)
2. Octanoyl-CoA + Glycerol 3-phosphate => Coenzyme A + LysoPA(8:0/0:0); enzyme: Glycerol-3-phosphate acyltransferase (GPAM)

Proteins:
Glycerol-3-phosphate dehydrogenase [NAD(+)], cytoplasmic (GPD1, P21695); 1-Acyl-sn-glycerol-3-phosphate acyltransferase epsilon (AGPAT5, Q9NUQ2); Phosphatidate cytidylyltransferase 2 (CDS2, O95674); CDP-diacylglycerol--glycerol-3-phosphate 3-phosphatidyltransferase, mitochondrial (PGS1, Q32NB8); Phosphatidylglycerophosphatase and protein-tyrosine phosphatase 1 (PTPMT1, Q8WUK0); Cardiolipin synthase (CRLS1, Q9UJA2); Glycerol-3-phosphate acyltransferase

Genes in the diagram:
GPAM

Metabolites:
Coenzyme A; Cytidine monophosphate; Cytidine triphosphate; Dihydroxyacetone phosphate; Glycerol 3-phosphate; Hydrogen Ion; LysoPA(8:0/0:0); NAD; NADH; Octanoyl-CoA; PG(16:0/16:0); Phosphate; Pyrophosphate; Undecanoyl-CoA; Water

References:
PMID 16678169, PMID 21173190, PMID 22409430, PMID 16460752, PMID 24549054, PMID 7772607, PMID 14702039, PMID 17974005